One subsystem of AGORA2 Helicobacter pylori Hp P 8b, a genome-scale metabolic model of Helicobacter pylori Hp P 8b, version 2.01: 24 reactions and 32 genes.
Reactions are grouped by the subsystem they have in other AGORA2 strains.

- 1-Pyrroline-4-hydroxy-2-carboxylate + H2O + H+ <=> 2,5-Dioxopentanoate + Ammonium in the cytoplasm. 1-Pyrroline-4-hydroxy-2-carboxylate aminohydrolase (decyclizing) (EC 3.5.4.22), encoded by AYS22_RS07225. MetaNetX MNXR93752.
- 5-Deoxyadenosine + H2O => 5-deoxyribose + Adenine in the cytoplasm. 5-deoxyadenosine nuclosidase, no gene assigned.
- N(2)-acetyl-L-ornithine + Carbamoyl phosphate => N-Acetyl-L-citrulline + phosphate in the cytoplasm. N-acetylornithine carbamoyltransferase (EC 2.1.3.9), encoded by AYS22_RS02160 or WP_001239861.1. MetaNetX MNXR8742.
- S-Adenosyl-L-methionine + H+ => S-Adenosylmethioninamine + CO2 in the cytoplasm. Adenosylmethionine Decarboxylase (EC 4.1.1.50), no gene assigned. Rhea 15984; KEGG R00178; MetaNetX MNXR95455.
- 4-Guanidinobutanamide + H2O => 4-Guanidinobutanoate + Ammonium in the cytoplasm. amidase (EC 3.5.1.4), encoded by AYS22_RS01855. MetaNetX MNXR81677.
- 4-Aminobutanoate + L-arginine <=> 4-Guanidinobutanoate + Ornithine in the cytoplasm. L-Arginine:glycine amidinotransferase, encoded by WP_001155120.1 or AYS22_RS07280.
- 2-Oxoglutarate + Ornithine => L-Glutamate 5-semialdehyde + L-glutamate in the cytoplasm. ornithine transaminase (EC 2.6.1.13), no gene assigned. MetaNetX MNXR32050.
- H2O + 2-Phenylacetamide => Ammonium + phenylacetate in the cytoplasm. amidase (EC 3.5.1.4), encoded by AYS22_RS01855. MetaNetX MNXR81678.
- Acetamide + H2O => Acetate + Ammonium in the cytoplasm. amidase (EC 3.5.1.4), encoded by AYS22_RS01855. MetaNetX MNXR81680.
- Acrylamide + H2O => acrylate + Ammonium in the cytoplasm. amidase (EC 3.5.1.4), encoded by AYS22_RS01855. MetaNetX MNXR81681.
- L-arginine + H+ => agmatinium(2+) + CO2 in the cytoplasm. arginine decarboxylase (EC 4.1.1.19), encoded by WP_001158543.1 or AYS22_RS05240. MetaNetX MNXR778.
- agmatinium(2+) + H2O => N-Carbamoylputrescine + Ammonium in the cytoplasm. Agmantine deiminase (EC 3.5.3.12), encoded by WP_000827168.1 or AYS22_RS00630. MetaNetX MNXR81576.
- creatinine + H2O + H+ <=> N-Methylhydantoin + Ammonium in the cytoplasm. Creatinine iminohydrolase, encoded by AYS22_RS04140 or AYS22_RS04130 or WP_000825025.1.
- 2-Oxoglutarate + erythro-4-hydroxy-L-glutamate(1-) => 4-hydroxy-2-oxoglutarate(2-) + L-glutamate in the cytoplasm. L-Erythro-4-Hydroxyglutamate:2-Oxoglutarate Aminotransferase (EC 2.6.1.1), encoded by WP_001147059.1 or AYS22_RS03465. MetaNetX MNXR33771.
- 4-hydroxy-2-oxoglutarate(2-) <=> glyoxylate + Pyruvate in the cytoplasm. 2-dehydro-3-deoxy-phosphogluconate aldolase (EC 4.1.2.14), encoded by (AYS22_RS05595 and AYS22_RS05595) or AYS22_RS05595. MetaNetX MNXR1487.
- gamma-glutamyl-gamma-butyraldehyde + H2O + NADP+ <=> gamma-glutamyl-gamma aminobutyric acid + 2 H+ + NADPH in the cytoplasm. gamma-glutamyl-gamma aminobutyric acid dehydrogenase (EC 1.2.1.-), encoded by AYS22_RS06070 or WP_000860905.1. MetaNetX MNXR2598.
- gamma-glutamyl-gamma-butyraldehyde + H2O + NAD+ <=> gamma-glutamyl-gamma aminobutyric acid + 2 H+ + NADH in the cytoplasm. Gamma-glutamyl-gamma aminobutyric acid dehydrogenase, NAD (EC 1.2.1.-), encoded by AYS22_RS06070 or WP_000860905.1. MetaNetX MNXR85589.
- ATP + Reduced glutathione + Spermidine => ADP + Glutathionylspermidine + H+ + phosphate in the cytoplasm. Glutathionylspermidine synthetase (EC 6.3.1.8), encoded by WP_001197118.1. MetaNetX MNXR2823.
- 5-Methylthioadenosine + H2O => 5-Methylthio-D-ribose + Adenine in the cytoplasm. methylthioadenosine nucleosidase (EC 3.2.2.16), no gene assigned. MetaNetX MNXR3638.
- NADP+ + L-proline <=> 1-Pyrroline-5-carboxylate + 2 H+ + NADPH in the cytoplasm. L-ProlineNADP+ 5-oxidoreductase (EC 1.5.1.2), encoded by WP_000404559.1 or AYS22_RS05900. MetaNetX MNXR7299.
- NAD+ + L-proline => 1-Pyrroline-5-carboxylate + 2 H+ + NADH in the cytoplasm. L-ProlineNAD+ 5-Oxidoreductase (EC 1.5.1.2, 1.5.99.8), encoded by AYS22_RS05900 or WP_000404559.1. Rhea 14108; KEGG R01248; MetaNetX MNXR102303.
- FAD + L-proline => 1-Pyrroline-5-carboxylate + FADH2 + H+ in the cytoplasm. Proline Dehydrogenase (EC 1.5.-.-, 1.5.99.8), encoded by AYS22_RS00665. KEGG R10507; MetaNetX MNXR103187.
- trans-4-hydroxy-L-proline + FAD <=> L-1-Pyrroline-3-hydroxy-5-carboxylate + FADH2 + H+ in the cytoplasm. Proline dehydrogenase (trans-4-Hydroxy-L-proline) (EC 1.5.99.8), encoded by AYS22_RS00665. MetaNetX MNXR85051.
- H2O + 2 H+ + Urea => CO2 + 2 Ammonium in the cytoplasm. urease (EC 3.5.1.5), encoded by (AYS22_RS00760 and AYS22_RS00760 and AYS22_RS00755) or ((AYS22_RS00740 or WP_000357476.1) and AYS22_RS00730 and (AYS22_RS00735 or WP_000238768.1) and (WP_000583091.1 or AYS22_RS00745)) or AYS22_RS03895. MetaNetX MNXR84402.

Genes: AYS22_RS07225, AYS22_RS02160, WP_001239861.1, WP_000827168.1, AYS22_RS00630, AYS22_RS01855, WP_001155120.1, AYS22_RS07280, WP_001158543.1, AYS22_RS05240, AYS22_RS04140, AYS22_RS04130, WP_000825025.1, AYS22_RS05595, WP_001147059.1, AYS22_RS03465, AYS22_RS06070, WP_000860905.1, WP_001197118.1, WP_000404559.1, AYS22_RS05900, AYS22_RS00665, AYS22_RS00760, AYS22_RS00755, AYS22_RS00740, WP_000357476.1, AYS22_RS00730, AYS22_RS00735, WP_000238768.1, WP_000583091.1, AYS22_RS00745, AYS22_RS03895

Subsystem: Arginine and proline metabolism